# Biosynthesis of amino acids - Streptococcus pneumoniae ATCC 700669 (serotype 23F ST81 lineage)
KEGG pathway sne01230
Organism: Streptococcus pneumoniae ATCC 700669 (serotype 23F ST81 lineage) (Prokaryotes > Bacteria > Bacilli > Streptococcus)
Projected from a reference pathway through KEGG orthologs, so not all of it need apply to this organism.
Class: Pathway map

[Valine/isoleucine biosynthesis, pyruvate => valine / 2-oxobutanoate => isoleucine (module M00019, complete in this genome)]
(1) Pyruvate => (S)-2-Acetolactate. (S)-2-Acetolactate + CO2 <=> 2 Pyruvate (R00226, EC 2.2.1.6). Catalysed by acetolactate synthase I/II/III large subunit: alsS (SPN23F04170); acetolactate synthase I/III small subunit: ilvH (SPN23F04180).
(2) (S)-2-Acetolactate <=> 3-Hydroxy-3-methyl-2-oxobutanoic acid (R05071, EC 1.1.1.86). Catalysed by ketol-acid reductoisomerase: ilvC (SPN23F04190).
(3) 3-Hydroxy-3-methyl-2-oxobutanoic acid => (R)-2,3-Dihydroxy-3-methylbutanoate. (R)-2,3-Dihydroxy-3-methylbutanoate + NADP+ <=> 3-Hydroxy-3-methyl-2-oxobutanoic acid + NADPH + H+ (R04440, EC 1.1.1.86). Catalysed by ketol-acid reductoisomerase: ilvC.
  Alternative to steps 2-3: (S)-2-Acetolactate => (R)-2,3-Dihydroxy-3-methylbutanoate. (R)-2,3-Dihydroxy-3-methylbutanoate + NADP+ <=> (S)-2-Acetolactate + NADPH + H+ (R04439, EC 1.1.1.86). Catalysed by ketol-acid reductoisomerase: ilvC.
(4) (R)-2,3-Dihydroxy-3-methylbutanoate => 3-Methyl-2-oxobutanoic acid. (R)-2,3-Dihydroxy-3-methylbutanoate <=> 3-Methyl-2-oxobutanoic acid + H2O (R04441, EC 4.2.1.9). Catalysed by dihydroxy-acid dehydratase: ilvD (SPN23F21580).
(5) 3-Methyl-2-oxobutanoic acid <=> L-Valine. L-Valine + 2-Oxoglutarate <=> 3-Methyl-2-oxobutanoic acid + L-Glutamate (R01214, EC 2.6.1.42). Catalysed by branched-chain amino acid aminotransferase: SPN23F07770.
(6) New starting compound: 2-Oxobutanoate => (S)-2-Aceto-2-hydroxybutanoate. Pyruvate + 2-Oxobutanoate <=> (S)-2-Aceto-2-hydroxybutanoate + CO2 (R08648, EC 2.2.1.6). Catalysed by acetolactate synthase I/II/III large subunit: alsS; acetolactate synthase I/III small subunit: ilvH.
(7) (S)-2-Aceto-2-hydroxybutanoate <=> (R)-3-Hydroxy-3-methyl-2-oxopentanoate (R05069, EC 1.1.1.86). Catalysed by ketol-acid reductoisomerase: ilvC.
(8) (R)-3-Hydroxy-3-methyl-2-oxopentanoate => (R)-2,3-Dihydroxy-3-methylpentanoate. (R)-2,3-Dihydroxy-3-methylpentanoate + NADP+ <=> (R)-3-Hydroxy-3-methyl-2-oxopentanoate + NADPH + H+ (R05068, EC 1.1.1.86). Catalysed by ketol-acid reductoisomerase: ilvC.
(9) (R)-2,3-Dihydroxy-3-methylpentanoate => (S)-3-Methyl-2-oxopentanoic acid. (R)-2,3-Dihydroxy-3-methylpentanoate <=> (S)-3-Methyl-2-oxopentanoic acid + H2O (R05070, EC 4.2.1.9). Catalysed by dihydroxy-acid dehydratase: ilvD.
(10) (S)-3-Methyl-2-oxopentanoic acid <=> L-Isoleucine. L-Isoleucine + 2-Oxoglutarate <=> (S)-3-Methyl-2-oxopentanoic acid + L-Glutamate (R02199, EC 2.6.1.42). Catalysed by branched-chain amino acid aminotransferase: SPN23F07770.

[Methionine biosynthesis, aspartate => homoserine => methionine (module M00017, complete in this genome)]
(1) L-Aspartate => 4-Phospho-L-aspartate. ATP + L-Aspartate <=> ADP + 4-Phospho-L-aspartate (R00480, EC 2.7.2.4). Catalysed by aspartate kinase: SPN23F03890.
(2) 4-Phospho-L-aspartate => L-Aspartate 4-semialdehyde. L-Aspartate 4-semialdehyde + Orthophosphate + NADP+ <=> 4-Phospho-L-aspartate + NADPH + H+ (R02291, EC 1.2.1.11). Catalysed by aspartate-semialdehyde dehydrogenase: asd (SPN23F09380).
(3) L-Aspartate 4-semialdehyde => L-Homoserine. L-Homoserine + NAD+ <=> L-Aspartate 4-semialdehyde + NADH + H+ (R01773, EC 1.1.1.3). Catalysed by homoserine dehydrogenase: hom (SPN23F13270). Alternatively: L-Homoserine + NADP+ <=> L-Aspartate 4-semialdehyde + NADPH + H+ (R01775, EC 1.1.1.3). Catalysed by homoserine dehydrogenase: hom.
(4) L-Homoserine => O-Succinyl-L-homoserine. Succinyl-CoA + L-Homoserine <=> CoA + O-Succinyl-L-homoserine (R01777, EC 2.3.1.46). Catalysed by homoserine O-succinyltransferase/O-acetyltransferase: metA (SPN23F15930).
(5) O-Succinyl-L-homoserine => L-Cystathionine. O-Succinyl-L-homoserine + L-Cysteine <=> L-Cystathionine + Succinate (R03260, EC 2.5.1.48). Catalysed by cystathionine gamma-synthase: SPN23F14890.
(6) From the product of step 3: L-Homoserine => O-Phospho-L-homoserine. ATP + L-Homoserine <=> ADP + O-Phospho-L-homoserine (R01771, EC 2.7.1.39). Catalysed by homoserine kinase: thrB (SPN23F13260).
(7) O-Phospho-L-homoserine => L-Cystathionine. Reaction R13363. No gene is listed for this step.
(8) L-Cystathionine => L-Homocysteine. L-Cystathionine + H2O <=> L-Homocysteine + Ammonia + Pyruvate (R01286, EC 4.4.1.13). Catalysed by cysteine-S-conjugate beta-lyase: SPN23F14880.
(9) L-Homocysteine => L-Methionine. 5-Methyltetrahydropteroyltri-L-glutamate + L-Homocysteine <=> Tetrahydropteroyltri-L-glutamate + L-Methionine (R04405, EC 2.1.1.14). Catalysed by 5-methyltetrahydropteroyltriglutamate--homocysteine methyltransferase: metE (SPN23F05290).

[Tryptophan biosynthesis, chorismate => tryptophan (module M00023, complete in this genome)]
(1) Chorismate => Anthranilate. Chorismate + Ammonia <=> Anthranilate + Pyruvate + H2O (R00985, EC 4.1.3.27). Catalysed by anthranilate synthase component I: trpE (SPN23F18370); anthranilate synthase component II: trpG (SPN23F18360). Alternatively: Chorismate + L-Glutamine <=> Anthranilate + Pyruvate + L-Glutamate (R00986, EC 4.1.3.27). Catalysed by anthranilate synthase component I: trpE; anthranilate synthase component II: trpG.
(2) Anthranilate => N-(5-Phospho-D-ribosyl)anthranilate. N-(5-Phospho-D-ribosyl)anthranilate + Diphosphate <=> Anthranilate + 5-Phospho-alpha-D-ribose 1-diphosphate (R01073, EC 2.4.2.18). Catalysed by anthranilate phosphoribosyltransferase: trpD (SPN23F18350).
(3) N-(5-Phospho-D-ribosyl)anthranilate <=> 1-(2-Carboxyphenylamino)-1-deoxy-D-ribulose 5-phosphate (R03509, EC 5.3.1.24). Catalysed by phosphoribosylanthranilate isomerase: trpF (SPN23F18330).
(4) 1-(2-Carboxyphenylamino)-1-deoxy-D-ribulose 5-phosphate => Indoleglycerol phosphate. 1-(2-Carboxyphenylamino)-1-deoxy-D-ribulose 5-phosphate <=> Indoleglycerol phosphate + CO2 + H2O (R03508, EC 4.1.1.48). Catalysed by indole-3-glycerol phosphate synthase: trpC (SPN23F18340).
(5) Indoleglycerol phosphate => L-Tryptophan. L-Serine + Indoleglycerol phosphate <=> L-Tryptophan + D-Glyceraldehyde 3-phosphate + H2O (R02722, EC 4.2.1.20). Catalysed by tryptophan synthase alpha chain: trpA (SPN23F18310); tryptophan synthase beta chain: trpB (SPN23F18320).

[Glycolysis, core module involving three-carbon compounds (module M00002, complete in this genome)]
(1) Glycerone phosphate <=> D-Glyceraldehyde 3-phosphate. D-Glyceraldehyde 3-phosphate <=> Glycerone phosphate (R01015, EC 5.3.1.1). Catalysed by triosephosphate isomerase (TIM): tpi (SPN23F15910).
(2) D-Glyceraldehyde 3-phosphate <=> 3-Phospho-D-glyceroyl phosphate. D-Glyceraldehyde 3-phosphate + Orthophosphate + NAD+ <=> 3-Phospho-D-glyceroyl phosphate + NADH + H+ (R01061, EC 1.2.1.12). Catalysed by glyceraldehyde 3-phosphate dehydrogenase (phosphorylating): plr (SPN23F20330).
(3) 3-Phospho-D-glyceroyl phosphate <=> 3-Phospho-D-glycerate. ATP + 3-Phospho-D-glycerate <=> ADP + 3-Phospho-D-glyceroyl phosphate (R01512, EC 2.7.2.3). Catalysed by phosphoglycerate kinase: pgk (SPN23F04530).
(4) 3-Phospho-D-glycerate <=> 2-Phospho-D-glycerate. 2-Phospho-D-glycerate <=> 3-Phospho-D-glycerate (R01518, EC 5.4.2.11). Catalysed by 2,3-bisphosphoglycerate-dependent phosphoglycerate mutase: gpmA (SPN23F16570).
(5) 2-Phospho-D-glycerate <=> Phosphoenolpyruvate. 2-Phospho-D-glycerate <=> Phosphoenolpyruvate + H2O (R00658, EC 4.2.1.11). Catalysed by enolase 1/2/3: eno (SPN23F10490).
(6) Phosphoenolpyruvate => Pyruvate. ATP + Pyruvate <=> ADP + Phosphoenolpyruvate (R00200, EC 2.7.1.40). Catalysed by pyruvate kinase: pyk (SPN23F08190).

[Proline biosynthesis, glutamate => proline (module M00015, complete in this genome)]
(1) L-Glutamate => L-Glutamyl 5-phosphate. ATP + L-Glutamate <=> ADP + L-Glutamyl 5-phosphate (R00239, EC 2.7.2.11). Catalysed by glutamate 5-kinase: proB (SPN23F08540).
(2) L-Glutamyl 5-phosphate => L-Glutamate 5-semialdehyde. L-Glutamate 5-semialdehyde + Orthophosphate + NADP+ <=> L-Glutamyl 5-phosphate + NADPH + H+ (R03313, EC 1.2.1.41). Catalysed by glutamate-5-semialdehyde dehydrogenase: proA (SPN23F08550).
(3) L-Glutamate 5-semialdehyde => (S)-1-Pyrroline-5-carboxylate. L-Glutamate 5-semialdehyde <=> (S)-1-Pyrroline-5-carboxylate + H2O (R03314). Non-enzymatic.
(4) (S)-1-Pyrroline-5-carboxylate => L-Proline. L-Proline + NADP+ <=> (S)-1-Pyrroline-5-carboxylate + NADPH + H+ (R01251, EC 1.5.1.2). Catalysed by pyrroline-5-carboxylate reductase: proC (SPN23F08560).

[Cysteine biosynthesis, serine => cysteine (module M00021, complete in this genome)]
(1) L-Serine => O-Acetyl-L-serine. L-Serine + Acetyl-CoA <=> O-Acetyl-L-serine + CoA (R00586, EC 2.3.1.30). Catalysed by serine O-acetyltransferase: cysE (SPN23F05320).
(2) O-Acetyl-L-serine + Hydrogen sulfide => L-Cysteine. O-Acetyl-L-serine + Hydrogen sulfide <=> L-Cysteine + Acetate (R00897, EC 2.5.1.47). Catalysed by cysteine synthase: cysM (SPN23F22430).

[Lysine biosynthesis, acetyl-DAP pathway, aspartate => lysine (module M00525, partly present)]
(1) L-Aspartate => 4-Phospho-L-aspartate. Reaction R00480 (SPN23F03890), as in step 1 of module M00017.
(2) 4-Phospho-L-aspartate => L-Aspartate 4-semialdehyde. Reaction R02291 (asd), as in step 2 of module M00017.
(3) L-Aspartate 4-semialdehyde => (2S,4S)-4-Hydroxy-2,3,4,5-tetrahydrodipicolinate. L-Aspartate 4-semialdehyde + Pyruvate <=> (2S,4S)-4-Hydroxy-2,3,4,5-tetrahydrodipicolinate + H2O (R10147, EC 4.3.3.7). Catalysed by 4-hydroxy-tetrahydrodipicolinate synthase: dapA (SPN23F09390).
(4) (2S,4S)-4-Hydroxy-2,3,4,5-tetrahydrodipicolinate => 2,3,4,5-Tetrahydrodipicolinate. 2,3,4,5-Tetrahydrodipicolinate + NAD+ + H2O <=> (2S,4S)-4-Hydroxy-2,3,4,5-tetrahydrodipicolinate + NADH + H+ (R04198, EC 1.17.1.8). Catalysed by 4-hydroxy-tetrahydrodipicolinate reductase: dapB (SPN23F15220). Alternatively: 2,3,4,5-Tetrahydrodipicolinate + NADP+ + H2O <=> (2S,4S)-4-Hydroxy-2,3,4,5-tetrahydrodipicolinate + NADPH + H+ (R04199, EC 1.17.1.8). Catalysed by 4-hydroxy-tetrahydrodipicolinate reductase: dapB.
(5) 2,3,4,5-Tetrahydrodipicolinate => N-Acetyl-L-2-amino-6-oxopimelate. Reaction R04364. No gene is listed for this step.
(6) N-Acetyl-L-2-amino-6-oxopimelate => N6-Acetyl-LL-2,6-diaminoheptanedioate. N6-Acetyl-LL-2,6-diaminoheptanedioate + 2-Oxoglutarate <=> N-Acetyl-L-2-amino-6-oxopimelate + L-Glutamate (R04467, EC 2.6.1.-). Catalysed by aminotransferase: SPN23F00530.
(7) N6-Acetyl-LL-2,6-diaminoheptanedioate => LL-2,6-Diaminoheptanedioate. N6-Acetyl-LL-2,6-diaminoheptanedioate + H2O <=> Acetate + LL-2,6-Diaminoheptanedioate (R02733, EC 3.5.1.47). Catalysed by N-acetyldiaminopimelate deacetylase: SPN23F21200.
(8) LL-2,6-Diaminoheptanedioate => meso-2,6-Diaminoheptanedioate. Reaction R02735. No gene is listed for this step.
(9) meso-2,6-Diaminoheptanedioate => L-Lysine. meso-2,6-Diaminoheptanedioate <=> L-Lysine + CO2 (R00451, EC 4.1.1.20). Catalysed by diaminopimelate decarboxylase: SPN23F19980.

[Lysine biosynthesis, succinyl-DAP pathway, aspartate => lysine (module M00016, partly present)]
(1) L-Aspartate => 4-Phospho-L-aspartate. Reaction R00480 (SPN23F03890), as in step 1 of module M00017.
(2) 4-Phospho-L-aspartate => L-Aspartate 4-semialdehyde. Reaction R02291 (asd), as in step 2 of module M00017.
(3) L-Aspartate 4-semialdehyde => (2S,4S)-4-Hydroxy-2,3,4,5-tetrahydrodipicolinate. Reaction R10147 (dapA), as in step 3 of module M00525.
(4) (2S,4S)-4-Hydroxy-2,3,4,5-tetrahydrodipicolinate => 2,3,4,5-Tetrahydrodipicolinate. Reaction R04198 (dapB), as in step 4 of module M00525. Alternatively: Reaction R04199 (dapB), as in step 4 of module M00525.
(5) 2,3,4,5-Tetrahydrodipicolinate => N-Succinyl-2-L-amino-6-oxoheptanedioate. Succinyl-CoA + 2,3,4,5-Tetrahydrodipicolinate + H2O <=> CoA + N-Succinyl-2-L-amino-6-oxoheptanedioate (R04365, EC 2.3.1.117). Catalysed by 2,3,4,5-tetrahydropyridine-2,6-dicarboxylate N-succinyltransferase: SPN23F21210.
(6) N-Succinyl-2-L-amino-6-oxoheptanedioate => N-Succinyl-LL-2,6-diaminoheptanedioate. Reaction R04475. No gene is listed for this step.
(7) N-Succinyl-LL-2,6-diaminoheptanedioate => LL-2,6-Diaminoheptanedioate. N-Succinyl-LL-2,6-diaminoheptanedioate + H2O <=> Succinate + LL-2,6-Diaminoheptanedioate (R02734, EC 3.5.1.18). Catalysed by succinyl-diaminopimelate desuccinylase: SPN23F01590.
(8) LL-2,6-Diaminoheptanedioate => meso-2,6-Diaminoheptanedioate. Reaction R02735. No gene is listed for this step.
(9) meso-2,6-Diaminoheptanedioate => L-Lysine. Reaction R00451 (SPN23F19980), as in step 9 of module M00525.

[Shikimate pathway, phosphoenolpyruvate + erythrose-4P => chorismate (module M00022, partly present)]
(1) Phosphoenolpyruvate + D-Erythrose 4-phosphate => 2-Dehydro-3-deoxy-D-arabino-heptonate 7-phosphate. Phosphoenolpyruvate + D-Erythrose 4-phosphate + H2O <=> 2-Dehydro-3-deoxy-D-arabino-heptonate 7-phosphate + Orthophosphate (R01826, EC 2.5.1.54). Catalysed by 3-deoxy-7-phosphoheptulonate synthase: aroF (SPN23F16990), aroF1 (SPN23F17000).
(2) 2-Dehydro-3-deoxy-D-arabino-heptonate 7-phosphate => 3-Dehydroquinate. 2-Dehydro-3-deoxy-D-arabino-heptonate 7-phosphate <=> 3-Dehydroquinate + Orthophosphate (R03083, EC 4.2.3.4). Catalysed by 3-dehydroquinate synthase: aroB (SPN23F13410).
(3) 3-Dehydroquinate => 3-Dehydroshikimate. 3-Dehydroquinate <=> 3-Dehydroshikimate + H2O (R03084, EC 4.2.1.10). Catalysed by 3-dehydroquinate dehydratase I: aroD (SPN23F13430).
(4) 3-Dehydroshikimate => Shikimate. Reaction R02413. No gene is listed for this step.
(5) Shikimate => Shikimate 3-phosphate. ATP + Shikimate <=> ADP + Shikimate 3-phosphate (R02412, EC 2.7.1.71). Catalysed by shikimate kinase: aroK (SPN23F13360).
(6) Shikimate 3-phosphate => 5-O-(1-Carboxyvinyl)-3-phosphoshikimate. Phosphoenolpyruvate + Shikimate 3-phosphate <=> Orthophosphate + 5-O-(1-Carboxyvinyl)-3-phosphoshikimate (R03460, EC 2.5.1.19). Catalysed by 3-phosphoshikimate 1-carboxyvinyltransferase: aroA (SPN23F13370).
(7) 5-O-(1-Carboxyvinyl)-3-phosphoshikimate => Chorismate. 5-O-(1-Carboxyvinyl)-3-phosphoshikimate <=> Chorismate + Orthophosphate (R01714, EC 4.2.3.5). Catalysed by chorismate synthase: aroF (SPN23F13400).

[Pentose phosphate pathway, non-oxidative phase, fructose-6P => ribose-5P (module M00007, partly present)]
(1) D-Fructose 6-phosphate + D-Glyceraldehyde 3-phosphate <=> D-Erythrose 4-phosphate + D-Xylulose 5-phosphate (R01067, EC 2.2.1.1). Catalysed by transketolase: tkt (SPN23F20510), SPN23F21590, SPN23F21600.
(2) D-Erythrose 4-phosphate + D-Fructose 6-phosphate <=> Sedoheptulose 7-phosphate + D-Glyceraldehyde 3-phosphate. Reaction R08575. No gene is listed for this step.
(3) Sedoheptulose 7-phosphate + D-Glyceraldehyde 3-phosphate <=> D-Ribose 5-phosphate + D-Xylulose 5-phosphate (R01641, EC 2.2.1.1). Catalysed by transketolase: tkt, SPN23F21590, SPN23F21600.
(4) D-Xylulose 5-phosphate <=> D-Ribulose 5-phosphate. D-Ribulose 5-phosphate <=> D-Xylulose 5-phosphate (R01529, EC 5.1.3.1). Catalysed by ribulose-phosphate 3-epimerase: rpe (SPN23F20030).
(5) D-Ribulose 5-phosphate <=> D-Ribose 5-phosphate. D-Ribose 5-phosphate <=> D-Ribulose 5-phosphate (R01056, EC 5.3.1.6). Catalysed by ribose 5-phosphate isomerase A: rpiA (SPN23F07490).

[Cysteine biosynthesis, methionine => cysteine (module M00609, partly present)]
(1) L-Methionine => S-Adenosyl-L-methionine. Orthophosphate + Diphosphate + S-Adenosyl-L-methionine <=> ATP + L-Methionine + H2O (R00177, EC 2.5.1.6). Catalysed by S-adenosylmethionine synthetase: metK (SPN23F06840).
(2) S-Adenosyl-L-methionine => S-Adenosyl-L-homocysteine. Reaction R10404. No gene is listed for this step.
(3) S-Adenosyl-L-homocysteine => S-Ribosyl-L-homocysteine. S-Adenosyl-L-homocysteine + H2O <=> S-Ribosyl-L-homocysteine + Adenine (R00194, EC 3.2.2.9). Catalysed by adenosylhomocysteine nucleosidase: mtnN (SPN23F09160).
(4) S-Ribosyl-L-homocysteine => L-Homocysteine. S-Ribosyl-L-homocysteine <=> (S)-4,5-Dihydroxypentane-2,3-dione + L-Homocysteine (R01291, EC 4.4.1.21). Catalysed by S-ribosylhomocysteine lyase: luxS (SPN23F03130).
(5) L-Homocysteine => L-Cystathionine. Reaction R10305. No gene is listed for this step.
(6) L-Cystathionine => L-Cysteine. Reaction R01001. No gene is listed for this step.

[Phenylalanine biosynthesis, chorismate => phenylpyruvate => phenylalanine (module M00024, partly present)]
(1) Chorismate <=> Prephenate (R01715, EC 5.4.99.5). Catalysed by chorismate mutase: SPN23F11900.
(2) Prephenate => Phenylpyruvate. Prephenate <=> Phenylpyruvate + H2O + CO2 (R01373, EC 4.2.1.51). Catalysed by prephenate dehydratase: pheA (SPN23F13350).
(3) Phenylpyruvate => L-Phenylalanine. Reaction R00694. No gene is listed for this step.

[Formaldehyde assimilation, ribulose monophosphate pathway (module M00345, partly present)]
(1) D-Ribulose 5-phosphate + Formaldehyde <=> D-arabino-Hex-3-ulose 6-phosphate. Reaction R05338. No gene is listed for this step.
(2) D-arabino-Hex-3-ulose 6-phosphate <=> D-Fructose 6-phosphate. Reaction R05339. No gene is listed for this step.
(3) D-Fructose 6-phosphate <=> D-Fructose 1,6-bisphosphate. ATP + D-Fructose 6-phosphate <=> ADP + D-Fructose 1,6-bisphosphate (R00756, EC 2.7.1.11). Catalysed by 6-phosphofructokinase 1: pfk (SPN23F08180).
(4) D-Fructose 1,6-bisphosphate <=> D-Glyceraldehyde 3-phosphate. D-Fructose 1,6-bisphosphate <=> Glycerone phosphate + D-Glyceraldehyde 3-phosphate (R01068, EC 4.1.2.13). Catalysed by fructose-bisphosphate aldolase, class II: fba (SPN23F05450).

[Further reactions]
  L-Threonine => 2-Oxobutanoate. L-Threonine <=> 2-Oxobutanoate + Ammonia (R00996, EC 4.3.1.19). Catalysed by threonine dehydratase: ilvA (SPN23F04220).
  Carbamoyl phosphate + L-Ornithine => L-Citrulline. Carbamoyl phosphate + L-Ornithine <=> Orthophosphate + L-Citrulline (R01398, EC 2.1.3.3). Catalysed by ornithine carbamoyltransferase: arcB (SPN23F21810).
  O-Phospho-L-homoserine => L-Threonine. O-Phospho-L-homoserine + H2O <=> L-Threonine + Orthophosphate (R01466, EC 4.2.3.1). Catalysed by threonine synthase: SPN23F20900.
  (R)-2-Methylmalate => 2-Methylmaleate. (R)-2-Methylmalate <=> 2-Methylmaleate + H2O (R03896, EC 4.2.1.35). Catalysed by 3-isopropylmalate/(R)-2-methylmalate dehydratase small subunit: SPN23F11500.
  2-Methylmaleate => D-erythro-3-Methylmalate. 2-Methylmaleate + H2O <=> D-erythro-3-Methylmalate (R03898, EC 4.2.1.35). Catalysed by 3-isopropylmalate/(R)-2-methylmalate dehydratase small subunit: SPN23F11500.
  D-erythro-3-Methylmalate => 2-Oxobutanoate. 2-Oxobutanoate + CO2 + NADH + H+ <=> D-erythro-3-Methylmalate + NAD+ (R00994, EC 1.1.1.85). Catalysed by 3-isopropylmalate dehydrogenase: leuB (SPN23F11520).
  Prephenate => 3-(4-Hydroxyphenyl)pyruvate. Prephenate + NAD+ <=> 3-(4-Hydroxyphenyl)pyruvate + CO2 + NADH + H+ (R01728, EC 1.3.1.12). Catalysed by prephenate dehydrogenase: tyrA (SPN23F13390).
  L-Arogenate => L-Phenylalanine. L-Arogenate <=> L-Phenylalanine + H2O + CO2 (R00691, EC 4.2.1.51). Catalysed by prephenate dehydratase: pheA.
  D-Ribose 5-phosphate => 5-Phospho-alpha-D-ribose 1-diphosphate. ATP + D-Ribose 5-phosphate <=> AMP + 5-Phospho-alpha-D-ribose 1-diphosphate (R01049, EC 2.7.6.1). Catalysed by ribose-phosphate pyrophosphokinase: prsA1 (SPN23F00450), prsA2 (SPN23F10150).
  alpha-Isopropylmalate => (2R,3S)-3-Isopropylmalate. (2R,3S)-3-Isopropylmalate <=> alpha-Isopropylmalate (R10170, EC 4.2.1.33). Catalysed by 3-isopropylmalate/(R)-2-methylmalate dehydratase small subunit: SPN23F11500.
  (2R,3S)-3-Isopropylmalate => 4-Methyl-2-oxopentanoate. (2R,3S)-3-Isopropylmalate + NAD+ <=> 4-Methyl-2-oxopentanoate + CO2 + NADH + H+ (R10052, EC 1.1.1.85). Catalysed by 3-isopropylmalate dehydrogenase: leuB.
  L-Aspartate => L-Asparagine. ATP + L-Aspartate + Ammonia <=> AMP + Diphosphate + L-Asparagine (R00483, EC 6.3.1.1). Catalysed by aspartate--ammonia ligase: asnA (SPN23F19910).
  L-Glutamate => L-Glutamine. ATP + L-Glutamate + Ammonia <=> ADP + Orthophosphate + L-Glutamine (R00253, EC 6.3.1.2). Catalysed by glutamine synthetase: glnA (SPN23F04560).
  Glycine <=> L-Serine. 5,10-Methylenetetrahydrofolate + Glycine + H2O <=> Tetrahydrofolate + L-Serine (R00945, EC 2.1.2.1). Catalysed by glycine hydroxymethyltransferase: glyA (SPN23F09470).
  L-Serine => Pyruvate. L-Serine <=> Pyruvate + Ammonia (R00220, EC 4.3.1.17, 4.3.1.19). Catalysed by L-serine dehydratase: sdhA (SPN23F01180), sdhB (SPN23F01190); threonine dehydratase: ilvA.
  2-Oxoglutarate <=> L-Glutamate. L-Alanine + 2-Oxoglutarate <=> Pyruvate + L-Glutamate (R00258, EC 2.6.1.2). Catalysed by alanine-synthesizing transaminase: SPN23F20150.
  (S)-1-Pyrroline-5-carboxylate => L-Proline. L-Proline + NAD+ <=> (S)-1-Pyrroline-5-carboxylate + NADH + H+ (R01248, EC 1.5.1.2). Catalysed by pyrroline-5-carboxylate reductase: proC.
  O-Phospho-L-serine => L-Cysteine. O-Phospho-L-serine + Hydrogen sulfide <=> L-Cysteine + Orthophosphate (R07274, EC 2.5.1.47). Catalysed by cysteine synthase: cysM.
  L-Leucine <=> 4-Methyl-2-oxopentanoate. L-Leucine + 2-Oxoglutarate <=> 4-Methyl-2-oxopentanoate + L-Glutamate (R01090, EC 2.6.1.42). Catalysed by branched-chain amino acid aminotransferase: SPN23F07770.

[Modules complete in this genome]
  Valine/isoleucine biosynthesis, pyruvate => valine / 2-oxobutanoate => isoleucine (M00019)
  Cysteine biosynthesis, serine => cysteine (M00021)
  Tryptophan biosynthesis, chorismate => tryptophan (M00023)
  Glycolysis, core module involving three-carbon compounds (M00002)
  PRPP biosynthesis, ribose-5P => PRPP (M00005)
  Proline biosynthesis, glutamate => proline (M00015)
  Methionine biosynthesis, aspartate => homoserine => methionine (M00017)
  Threonine biosynthesis, aspartate => homoserine => threonine (M00018)
  Isoleucine biosynthesis, threonine => 2-oxobutanoate => isoleucine (M00570)
